Reactions with no subsystem in Pseudomonas aeruginosa PAO1
Subsystem of gapped_model (csiro/PLUM), a genome-scale metabolic model of Pseudomonas aeruginosa PAO1. It holds 188 reactions and 204 genes.

1. 1-pyrroline dehydrogenase (1PYRRD)
   1-pyrroline + 2 H2O + NAD+ -> 4-Aminobutanoate + H+ + NADH  (cytosol)
   Genes: betB

2. guanidinobutyrase (GUADB)
   4-Guanidinobutanoate + H2O <-> 4-Aminobutanoate + Urea  (cytosol)
   Genes: gbuA

3. 2-Nitropropane Dioxygenase (2NPDO)
   2 2-Nitropropane + O2 <-> 2 Acetone + 2 H+ + 2 Nitrite  (cytosol)
   Genes: PA1024

4. assimilatory nitrite reductase (ANO2i)
   4 H+ + 3 NADH + Nitrite -> H2O + 3 NAD+ + Ammonium hydroxide  (cytosol)
   Genes: nirB and nirD

5. 3-demethylubiquinone-9 3-methyltransferase (3DMUBQ9MT)
   3-Demethylubiquinone-9 + S-Adenosyl-L-methionine <-> S-Adenosyl-L-homocysteine + H+ + ubiquinone-9  (cytosol)
   Genes: ubiG

6. 3-hydroxybutyrate dehydrogenase (3HBUTDH)
   (R)-3-Hydroxybutanoate + NAD+ <-> Acetoacetate + H+ + NADH  (cytosol)
   Genes: bdhA

7. 3-oxoadipyl-CoA thiolase (3OXACOA)
   CoA + 3-Oxoadipyl-CoA -> Acetyl-CoA + Succinyl-CoA  (cytosol)
   Genes: pcaF

8. Biomass reaction for E coli precursor (core) growth (DM_EC_PREGRO)
   1.5 3-Phospho-D-glycerate + 3.7 Acetyl-CoA + 1.1 2-Oxoglutarate + 41.3 ATP + 0.4 D-Erythrose 4-phosphate + 0.1 D-Fructose 6-phosphate + 0.1 Glyceraldehyde 3-phosphate + 0.2 D-Glucose 6-phosphate + 3.5 NAD+ + 18.2 NADPH + 1.8 Oxaloacetate + 0.5 Phosphoenolpyruvate + 2.8 Pyruvate + 0.9 alpha-D-Ribose 5-phosphate -> 41.3 ADP + 3.7 CoA + 9 H+ + 3.5 NADH + 18.2 NADP+ + 41.3 Phosphate  (cytosol) Closed in the default model.

9. Pseudomonas biomass w/ heme (PA_Biomass6_DM)
   0.045754 5-Methyltetrahydrofolate + 0.007686 Pseudomonas aeruginosa LPS core + KDO2-lipidA + 4.5e-05 Acetyl-CoA + 0.446559 L-Alanine + 0.000915 AMP + 0.25714 L-Arginine + 0.20955 L-Asparagine + 0.20955 L-Aspartate + 41.8483 ATP + 9.6e-05 cardiolipin + 5e-06 CoA + 0.1153 CTP + 0.079612 L-Cysteine + 0.022602 dATP + 0.023243 dCTP + 0.023243 dGTP + 0.022602 dTTP + 4.5e-05 FAD + 0.22877 L-Glutamine + 0.22877 L-Glutamate + 0.532577 Glycine + 0.140922 Glycogen C6H10O5 + 0.185761 GTP + 41.6918 H2O + 0.082357 L-Histidine + 0.252562 L-Isoleucine + 0.391654 L-Leucine + 0.298316 L-Lysine + 0.133601 L-Methionine + 0.001967 NAD+ + 4.5e-05 NADH + 0.000118 NADP+ + 0.000366 NADPH + 0.001462 phosphatidylethanolamine + 0.025256 Peptidoglycan subunit of Escherichia coli + 0.000353 phosphatidylglycerol + 0.161054 L-Phenylalanine + 1e-06 Protoheme + 0.192166 L-Proline + 3.9e-05 phosphatidylserine + 0.032027 Putrescine + 0.18759 L-Serine + 0.006405 Spermidine + 2e-06 Succinyl-CoA + 0.220534 L-Threonine + 0.049414 L-Tryptophan + 0.119875 L-Tyrosine + 0.002745 UDPglucose + 0.124451 UTP + 0.367862 L-Valine -> 41.6918 ADP + 41.6914 H+ + 41.6936 Phosphate + 0.668191 Diphosphate  (cytosol)

10. acetyl-CoA C-acetyltransferase (ACACT1)
   2 Acetyl-CoA -> Acetoacetyl-CoA + CoA  (cytosol)
   Genes: atoB

11. acetyl-CoA carboxylase (ACCOACr)
   Acetyl-CoA + ATP + Bicarbonate <-> ADP + H+ + Malonyl-CoA + Phosphate  (cytosol)
   Genes: accA and accB and accC and accD

12. phosphotransacetylase (PTA)
   Acetyl-CoA + Phosphate -> Acetyl phosphate + CoA  (cytosol)
   Genes: pta

13. 4a-hydroxytetrahydrobiopterin dehydratase; (4AHD)
   (6R)-6-(L-erythro-1,2-Dihydroxypropyl)-5,6,7,8-tetrahydro-4a-hydroypterin <-> (6R)-6-(L-erythro-1,2-Dihydroxypropyl)-7,8-dihydro-6H-pterin + H2O  (cytosol)
   Genes: phhB

14. 4-hydroxyphenylacetate 3-monooxygenase (4HPHAC3MO)
   4-Hydroxyphenylacetate + H+ + NADH + O2 <-> 3,4-Dihydroxyphenylacetate + H2O + NAD+  (cytosol)
   Genes: hpaA and hpaC

15. homoprotocatechuate 2,3-dioxygenase (HMPCCDO)
   3,4-Dihydroxyphenylacetate + O2 <-> 5-Carboxymethyl-2-hydroxymuconate semialdehyde + 2 H+  (cytosol)
   Genes: hpcB

16. Acyl-[acyl-carrier-protein]:malonyl-[acyl-carrier-protein] C-acyltransferase (decarboxylating) (ACMAT1)
   Acetyl-ACP + H+ + Malonyl-[acyl-carrier protein] -> acyl carrier protein + Acetoacetyl-ACP + CO2  (cytosol)
   Genes: PA5174 or fabF1 or fabB

17. (3R)-3-Hydroxybutanoyl-[acyl-carrier protein]:NADP+ oxidoreductase (HBUR1)
   Acetoacetyl-ACP + H+ + NADPH -> (3R)-3-Hydroxybutanoyl-[acyl-carrier protein] + NADP+  (cytosol)
   Genes: PA1827 or PA4148 or PA4162 or PA3106 or PA3106 or PA4786 or PA5524 or fabG

18. (3R)-3-Hydroxybutanoyl-[acyl-carrier-protein] hydro-lyase (HBUHL1)
   (3R)-3-Hydroxybutanoyl-[acyl-carrier protein] -> But-2-enoyl-[acyl-carrier protein] + H2O  (cytosol)
   Genes: fabA or fabZ

19. Butyryl-[acyl-carrier protein]:malonyl-CoA C-acyltransferase (BTMAT1)
   But-2-enoyl-[acyl-carrier protein] + H+ + NADH -> Butyryl-[acyl-carrier protein] + NAD+  (cytosol)
   Genes: fabI

20. Butyryl-[acyl-carrier protein]:malonyl-[acyl-carrier-protein]C-acyltransferase (decarboxylating) (MCMAT2)
   Butyryl-[acyl-carrier protein] + H+ + Malonyl-[acyl-carrier protein] -> 3-Oxohexanoyl-[acyl-carrier protein] + acyl carrier protein + CO2  (cytosol)
   Genes: fabB

21. (3R)-3-Hydroxyhexanoyl-[acyl-carrier-protein]:NADP+ oxidoreductase (HHYR2)
   3-Oxohexanoyl-[acyl-carrier protein] + H+ + NADPH -> (R)-3-Hydroxyhexanoyl-[acp] + NADP+  (cytosol)
   Genes: fabG or PA1827 or PA4148 or PA4162 or PA3106 or PA3106 or PA4786 or PA5524

22. (3R)-3-Hydroxybutanoyl-[acyl-carrier-protein] hydro-lyase (HHYHL2)
   (R)-3-Hydroxyhexanoyl-[acp] -> trans-Hex-2-enoyl-[acp] + H2O  (cytosol)
   Genes: fabA or fabZ

23. Hexanoyl-[acyl-carrier protein]:malonyl-CoA C-acyltransferase (HEMAT2)
   trans-Hex-2-enoyl-[acp] + H+ + NADH -> Hexanoyl-[acyl-carrier protein] + NAD+  (cytosol)
   Genes: fabI

24. Hexanoyl-[acyl-carrier protein]:malonyl-[acyl-carrier-protein] C-acyltransferase (MCMAT3)
   H+ + Hexanoyl-[acyl-carrier protein] + Malonyl-[acyl-carrier protein] -> 3-Oxooctanoyl-[acyl-carrier protein] + acyl carrier protein + CO2  (cytosol)
   Genes: fabB

25. (3R)-3-Hydroxyoctanoyl-[acyl-carrier-protein]:NADP+ oxidoreductase (HOCR3)
   3-Oxooctanoyl-[acyl-carrier protein] + H+ + NADPH -> (R)-3-Hydroxyoctanoyl-[acyl-carrier protein] + NADP+  (cytosol)
   Genes: fabG or PA1827 or PA4148 or PA4162 or PA3106 or PA3106 or PA4786 or PA5524

26. ((3R)-3-Hydroxybutanoyl-[acyl-carrier-protein] hydro-lyase (HOCHL3)
   (R)-3-Hydroxyoctanoyl-[acyl-carrier protein] -> trans-Oct-2-enoyl-[acp] + H2O  (cytosol)
   Genes: fabA or fabZ

27. Octanoyl-[acyl-carrier protein]:malonyl-CoA C-acyltransferase (OCMAT3)
   trans-Oct-2-enoyl-[acp] + H+ + NADH -> NAD+ + Octanoyl-[acyl-carrier protein]  (cytosol)
   Genes: fabI

28. Octanoyl-[acyl-carrier protein]:malonyl-[acyl-carrier-protein]   C-acyltransferase (decarboxylating) (MCMAT4)
   H+ + Malonyl-[acyl-carrier protein] + Octanoyl-[acyl-carrier protein] -> 3-Oxodecanoyl-[acyl-carrier protein] + acyl carrier protein + CO2  (cytosol)
   Genes: fabB

29. (3R)-3-Hydroxydecanoyl-[acyl-carrier-protein]:NADP+ oxidoreductase (HDER4)
   3-Oxodecanoyl-[acyl-carrier protein] + H+ + NADPH -> (3R)-3-Hydroxydecanoyl-[acyl-carrier protein] + NADP+  (cytosol)
   Genes: rhlG or PA1827 or PA4148 or PA4162 or PA3106 or PA3106 or PA4786 or PA5524 or fabG

30. (3R)-3-Hydroxybutanoyl-[acyl-carrier-protein] hydro-lyase (HDEHL4)
   (3R)-3-Hydroxydecanoyl-[acyl-carrier protein] -> trans-Dec-2-enoyl-[acyl-carrier protein] + H2O  (cytosol)
   Genes: fabZ or fabA

31. Decanoyl-[acyl-carrier protein]:malonyl-CoA  C-acyltransferase (DEMAT4)
   trans-Dec-2-enoyl-[acyl-carrier protein] + H+ + NADH -> Decanoyl-[acyl-carrier protein] + NAD+  (cytosol)
   Genes: fabI

32. Decanoyl-[acyl-carrier protein]:malonyl-[acyl-carrier-protein] C-acyltransferase (MCMAT5)
   Decanoyl-[acyl-carrier protein] + H+ + Malonyl-[acyl-carrier protein] -> 3-Oxododecanoyl-[acyl-carrier protein] + acyl carrier protein + CO2  (cytosol)
   Genes: fabB

33. 3R)-3-Hydroxydodecanoyl-[acyl-carrier-protein]:NADP+ oxidoreductase (HDDR5)
   3-Oxododecanoyl-[acyl-carrier protein] + H+ + NADPH -> (R)-3-Hydroxydodecanoyl-[acyl-carrier protein] + NADP+  (cytosol)
   Genes: fabG or PA1827 or PA4148 or PA4162 or PA3106 or PA3106 or PA4786 or PA5524

34. (3R)-3-Hydroxybutanoyl-[acyl-carrier-protein] hydro-lyase (HDDHL5)
   (R)-3-Hydroxydodecanoyl-[acyl-carrier protein] -> trans-Dodec-2-enoyl-[acyl-carrier protein] + H2O  (cytosol)
   Genes: fabZ or fabA

35. Dodecanoyl-[acyl-carrier protein]: malonyl-CoA  C-acyltransferase (DDMAT5)
   trans-Dodec-2-enoyl-[acyl-carrier protein] + H+ + NADH -> Dodecanoyl-ACP (n-C12:0ACP) + NAD+  (cytosol)
   Genes: fabI

36. Dodecanoyl-[acyl-carrier-protein]:malonyl-[acyl-carrier-protein]  C-acyltransferase (MCMAT6)
   Dodecanoyl-ACP (n-C12:0ACP) + H+ + Malonyl-[acyl-carrier protein] -> 3-Oxotetradecanoyl-[acyl-carrier protein] + acyl carrier protein + CO2  (cytosol)
   Genes: fabB

37. 3R)-3-Hydroxytetradecanoyl-[acyl-carrier-protein]:NADP+ oxidoreductase (HTDR6)
   3-Oxotetradecanoyl-[acyl-carrier protein] + H+ + NADPH -> (3R)-3-Hydroxytetradecanoyl-[acyl-carrier protein] + NADP+  (cytosol)
   Genes: fabG

38. (3R)-3-Hydroxypalmitoyl-[acyl-carrier-protein] hydro-lyase (HTDHL6)
   (3R)-3-Hydroxytetradecanoyl-[acyl-carrier protein] -> H2O + Tetradecenoyl-ACP (n-C14:1ACP)  (cytosol)
   Genes: fabA or fabZ

39. Myristoyl-[acyl-carrier protein] synthase (MAT6)
   H+ + NADH + Tetradecenoyl-ACP (n-C14:1ACP) -> Myristoyl-ACP (n-C14:0ACP) + NAD+  (cytosol)
   Genes: fabI

40. Tetradecanoyl-[acyl-carrier-protein]:malonyl-[acyl-carrier-protein]  C-acyltransferase (MCMAT7)
   H+ + Malonyl-[acyl-carrier protein] + Myristoyl-ACP (n-C14:0ACP) -> 3-Oxohexadecanoyl-[acp] + acyl carrier protein + CO2  (cytosol)
   Genes: fabB

41. (3R)-3-Hydroxypalmitoyl-[acyl-carrier-protein]:NADP+ oxidoreductase (HHDR7)
   3-Oxohexadecanoyl-[acp] + H+ + NADPH -> (3R)-3-Hydroxypalmitoyl-[acyl-carrier protein] + NADP+  (cytosol)
   Genes: fabG

42. (3R)-3-Hydroxypalmitoyl-[acyl-carrier-protein] hydro-lyase (HHDHL7)
   (3R)-3-Hydroxypalmitoyl-[acyl-carrier protein] -> H2O + Hexadecenoyl-ACP (n-C16:1ACP)  (cytosol)
   Genes: fabA or fabZ

43. 1,2-diacyl-sn-glycerol 3-phosphate synthesis (12DAG3Ps_PA)
   0.51 trans-Octadec-2-enoyl-[acyl-carrier-protein] + 0.5 sn-Glycerol 3-phosphate + 0.13 Hexadecenoyl-ACP (n-C16:1ACP) + 0.03 Octadecanoyl-ACP (n-C18:0ACP) + 0.33 Palmitoyl-ACP (n-C16:0ACP) -> 0.01 1,2-Diacyl-sn-glycerol 3-phosphate + acyl carrier protein  (cytosol)
   Genes: lptA and plsB

44. phosphatidate cytidylyltransferase reversible (PHCYTr_PA)
   0.02 1,2-Diacyl-sn-glycerol 3-phosphate + CTP + H+ <-> 0.02 CDPdiacylglycerol + Diphosphate  (cytosol)
   Genes: cdsA

45. CDPdiacylglycerol:sn-glycerol-3-phosphate 3-phosphatidyltransferase reversible (CDGPTr_PA)
   0.02 CDPdiacylglycerol + sn-Glycerol 3-phosphate <-> CMP + H+ + 0.02 phosphatidylglycerophosphate  (cytosol)
   Genes: pgsA

46. Phosphatidylglycerophosphate phosphohydrolase (PGPPH_PA)
   H2O + 0.02 phosphatidylglycerophosphate -> 0.02 phosphatidylglycerol + Phosphate  (cytosol)
   Genes: pgpA

47. cardiolipin synthase reversible (CLPNS2_PA)
   0.04 phosphatidylglycerol <-> 0.02 cardiolipin + Glycerol  (cytosol)
   Genes: cls

48. CDPdiacylglycerol-serine O-phosphatidyltransferase reversible (CDPDSPr_PA)
   0.02 CDPdiacylglycerol + L-Serine <-> CMP + H+ + 0.02 phosphatidylserine  (cytosol)
   Genes: pssA

49. phosphatidylserine decarboxylase (PSDC_PA)
   0.02 phosphatidylserine -> CO2 + 0.02 phosphatidylethanolamine  (cytosol)
   Genes: psd

50. Hexadecanoyl-[acyl-carrier protein]:malonyl-CoA  C-acyltransferase (HDMAT7)
   NAD+ + Palmitoyl-ACP (n-C16:0ACP) <-> H+ + Hexadecenoyl-ACP (n-C16:1ACP) + NADH  (cytosol)
   Genes: fabI

51. Pseudomonas UDP-3-O-(acyl)glucosamine acyltransferase (PA_U23GAAT)
   (R)-3-Hydroxydodecanoyl-[acyl-carrier protein] + UDP-3-O-(3OH-C10:0)-D-glucosamine -> acyl carrier protein + UDP-2-NH-(3OH-C12:0),3-O-(3OH-C10:0)glucosamine + H+  (cytosol)
   Genes: lpxD

52. pseudomonas Lipid A disaccaride synthase (PA_LPADSS)
   Pseudomonas aeruginosa Lipid X + UDP-2-NH-(3OH-C12:0),3-O-(3OH-C10:0)glucosamine -> Pseudomonas Lipid A Disaccharide + H+ + UDP  (cytosol)
   Genes: lpxB

53. Pseudomonas Tetraacyldisaccharide 4'kinase (PA_TDSK)
   Pseudomonas Lipid A Disaccharide + ATP -> Pseudomonas aeruginosa Lipid A precursor + ADP + H+  (cytosol)
   Genes: lpxK

54. N-(3-oxo-dodecanoyl)-L-homoserine lactone synthase (N3OXDD__HSLs)
   3-Oxododecanoyl-[acyl-carrier protein] + S-Adenosyl-L-methionine -> 5-Methylthioadenosine + acyl carrier protein + H+ + N-(3-oxo-dodecanoyl)-L-homoserine lactone  (cytosol)
   Genes: lasI

55. 3-oxo-C12-homoserine lactone acylase (3OCHLA)
   H2O + N-(3-oxo-dodecanoyl)-L-homoserine lactone -> 3-oxo-dodecanoate + H+ + homoserine lactone  (cytosol)
   Genes: pvdQ

56. (3R)-3-Hydroxydecanoyl-[acyl-carrier-protein]:NADP+ oxidoreductase (HDER4r)
   3-Oxodecanoyl-[acyl-carrier protein] + H+ + NADPH <-> (3R)-3-Hydroxydecanoyl-[acyl-carrier protein] + NADP+  (cytosol)
   Genes: fabA

57. acyl-[acyl-carrier-protein]-UDP-N-acetylglucosamine O-acyltransferase (PA_UACAT)
   (3R)-3-Hydroxydecanoyl-[acyl-carrier protein] + UDP-N-acetyl-D-glucosamine -> acyl carrier protein + UDP-3-O-(3OH-C10:0)-N-acetylglucosamine  (cytosol)
   Genes: lpxA

58. UDP-3-0-acyl N-acetylglucosamine deacetylase (PA_UHGADA)
   UDP-3-O-(3OH-C10:0)-N-acetylglucosamine + H2O -> UDP-3-O-(3OH-C10:0)-D-glucosamine + Acetate  (cytosol)
   Genes: lpxC

59. rhamnosyltransferase chain A (RHLA)
   (3R)-3-Hydroxydecanoyl-[acyl-carrier protein] + CoA -> (S)-3-Hydroxydecanoyl-CoA + acyl carrier protein  (cytosol)
   Genes: rhlA

60. poly(3-hydroxyalkanoic acid) synthase (PHAC)
   2 (S)-3-Hydroxydecanoyl-CoA -> beta-hydroxydecanoyl-beta-hydroxydecanoyl-S-CoA + CoA  (cytosol)
   Genes: phaC1 or phaC2

61. HHQ synthesis (HHQs)
   3-Oxodecanoyl-[acyl-carrier protein] + Anthranilate + H+ -> acyl carrier protein + CO2 + H2O + 2-heptyl-4-quinolone  (cytosol)
   Genes: pqsA and pqsB and pqsC and pqsD

62. probable FAD-dependent monooxygenase (PQSs)
   FADH2 + 2-heptyl-4-quinolone + O2 -> FAD + H2O + 2-heptyl-3-hydroxy-4-quinolone  (cytosol)
   Genes: pqsH

63. N-butyryl-L-homoserine lactone synthase (NB__HSLs)
   S-Adenosyl-L-methionine + Butyryl-[acyl-carrier protein] -> 5-Methylthioadenosine + acyl carrier protein + H+ + N-butyryl-L-homoserine lactone  (cytosol)
   Genes: rhlI

64. C4-homoserine lactone acylase (C4HLA)
   H2O + N-butyryl-L-homoserine lactone -> Butyrate + H+ + homoserine lactone  (cytosol)
   Genes: pvdQ

65. adenosylcobyric acid synthase (ADCOBHEXS)
   Adenosyl cobyrinate diamide + 4 ATP + 4 L-Glutamine + 4 H2O -> adenosyl-cobyric acid + 4 ADP + 4 L-Glutamate + 4 H+ + 4 Phosphate  (cytosol)
   Genes: cobQ

66. L-2,4-diaminobutyrate:2-ketoglutarate 4-aminotransferase, PvdH (24DAB4AT)
   L-2,4-Diaminobutanoate + 2-Oxoglutarate <-> L-Aspartate 4-semialdehyde + L-Glutamate  (cytosol)
   Genes: pvdH

67. Glutamine transaminase (ALATA_G2)
   L-Glutamate + Pyridoxal 5'-phosphate -> 2-Oxoglutarate + Pyridoxamine 5'-phosphate  (cytosol)
   Genes: glyA2 or glyA1

68. 2-oxoglutarate dehydrogenase (AKGD)
   2-Oxoglutarate + CoA + NAD+ -> CO2 + NADH + Succinyl-CoA  (cytosol)
   Genes: lpd3 and sucA and sucB

69. aspartate transaminase (ASPTA1)
   2-Oxoglutarate + L-Aspartate <-> L-Glutamate + Oxaloacetate  (cytosol)
   Genes: aruH

70. glutamate-cysteine ligase (GLUCYSL)
   ATP + L-Cysteine + L-Glutamate -> ADP + gamma-L-Glutamyl-L-cysteine + H+ + Phosphate  (cytosol)
   Genes: gshA

71. phenazine-1-carboxylic acid synthesis, step 1 (ADICs)
   Chorismate + L-Glutamine -> 2-amino-2-deoxyisochorismic acid + L-Glutamate  (cytosol)
   Genes: phzE1 or phzE2

72. phenazine-1-carboxylic acid synthesis, step 2 (DHHAs)
   2-amino-2-deoxyisochorismic acid + H2O -> trans-2,3-dihydro-3-hydroxyanthranilic acid + H+ + Pyruvate  (cytosol)
   Genes: phzD1 or phzD2

73. phenazine-1-carboxylic acid synthesis, step 3 (PCAs)
   2 trans-2,3-dihydro-3-hydroxyanthranilic acid -> CO2 + 2 H2O + 4 H+ + phenazine-1-carboxylic acid  (cytosol)
   Genes: (phzA2 and phzB2 and phzC2 and phzF2 and phzG2) or (phzA1 and phzB1 and phzC1 and phzF1 and phzG1)

74. 1-hydroxyphenazine synthase (1HPHEs)
   H+ + NADH + O2 + phenazine-1-carboxylic acid -> 1-hydroxyphenazine + CO2 + H2O + NAD+  (cytosol)
   Genes: phzS

75. probable phenazine-specific methyltransferase (5MPCAs)
   S-Adenosyl-L-methionine + phenazine-1-carboxylic acid -> 5-methylphenazine-1-carboxylic acid betaine + S-Adenosyl-L-homocysteine  (cytosol)
   Genes: phzM

76. pyocyanin synthesis (PYOs)
   5-methylphenazine-1-carboxylic acid betaine + H+ + NADH + O2 -> CO2 + H2O + NAD+ + pyocyanin  (cytosol)
   Genes: phzS

77. phenazine-1-carboxamide synthetase (PHE1Cs)
   ATP + L-Glutamine + H2O + phenazine-1-carboxylic acid -> AMP + L-Glutamate + 2 H+ + phenazine-1-carboxamide + Diphosphate  (cytosol)
   Genes: phzH

78. 2-aminoethylphosphonate:pyruvate aminotransferase (2AEPPNAT)
   (2-Aminoethyl)phosphonate + Pyruvate <-> L-Alanine + Phosphonoacetaldehyde  (cytosol)
   Genes: phnW

79. alanine racemase (irreversible) (ALARi)
   L-Alanine -> D-Alanine  (cytosol)
   Genes: dadX

80. 8-amino-7-oxononanoate synthase (AOXS)
   L-Alanine + H+ + Pimeloyl-CoA <-> 8-Amino-7-oxononanoate + CO2 + CoA  (cytosol)
   Genes: bioF

81. adenosylmethionine-8-amino-7-oxononanoate transaminase (AMAOT)
   8-Amino-7-oxononanoate + S-Adenosyl-L-methionine <-> S-Adenosyl-4-methylthio-2-oxobutanoate + 7,8-Diaminononanoate  (cytosol)
   Genes: bioA

82. dethiobiotin synthase (DBTSr)
   ATP + CO2 + 7,8-Diaminononanoate <-> ADP + Dethiobiotin + 3 H+ + Phosphate  (cytosol)
   Genes: bioD

83. beta-alanine--pyruvate transaminase (BALAAT)
   L-Alanine + Malonate semialdehyde <-> beta-Alanine + Pyruvate  (cytosol)
   Genes: PA0132

84. 2-phosphonoacetaldehyde hydrolase (PPACAH)
   H2O + Phosphonoacetaldehyde -> Acetaldehyde + Phosphate  (cytosol)
   Genes: phnX

85. glycine hydroxymethyltransferase (THRA2)
   Acetaldehyde + Glycine -> L-Threonine  (cytosol)
   Genes: glyA1 or glyA2 or glyA3

86. agmatine deiminase (AGMTNDMN)
   Agmatine + H2O -> N-Carbamoylputrescine + H+ + Ammonia  (cytosol)
   Genes: aguA

87. N-carbamoylputrescine amidohydrolase (CBMLPTAH)
   N-Carbamoylputrescine + H2O + H+ -> CO2 + Ammonia + Putrescine  (cytosol)
   Genes: aguB

88. acetohydroxy acid isomeroreductase (AHAI)
   (S)-2-Acetolactate + H+ + NADPH -> (R)-2,3-Dihydroxy-3-methylbutanoate + NADP+  (cytosol)
   Genes: ilvC

89. Poly(beta-d-mannuronate) lyase precursor (ALGLi)
   2 GDP-D-mannuronate -> Alginate + 2 GDP  (cytosol)
   Genes: alg44 and alg8

90. alginate-c5-mannuronan-epimerase (ALGNE)
   Alginate -> Epimerized Alginate Dimer  (cytosol)
   Genes: algG and algK and algX

91. alginate o-acetyltransferase (ALGNA)
   Acetyl-ACP + Epimerized Alginate Dimer -> acyl carrier protein + Acetylated Alginate  (cytosol)
   Genes: algF and algI and algJ

92. anthranilate synthase (ANS1)
   Chorismate + L-Glutamine -> Anthranilate + L-Glutamate + H+ + Pyruvate  (cytosol)
   Genes: (phnA and phnB) or (trpE and trpG)

93. Ap4A hydrolase, reversible (AP4AHr)
   P1,P4-Bis(5'-adenosyl) tetraphosphate + H2O <-> 2 ADP + 2 H+  (cytosol)
   Genes: apaH

94. arginine deiminase (ARGDE)
   L-Arginine + H2O <-> L-Citrulline + H+ + Ammonia  (cytosol)
   Genes: arcA

95. L-aspartate oxidase (ASPO8)
   L-Aspartate + Dihydroxyacetone phosphate + FAD -> FADH2 + 2 H2O + H+ + Phosphate + Quinolinate  (cytosol)
   Genes: nadA and nadB

96. benzoylformate decarboxylase (BENZ)
   alpha-Oxo-benzeneacetic acid <-> Benzaldehyde + CO2  (cytosol)
   Genes: mdlC

97. (R,R)-butanediol dehydrogenase (BTDD__RR)
   (R,R)-2,3-Butanediol + NAD+ <-> (R)-Acetoin + H+ + NADH  (cytosol)
   Genes: PA4153

98. Catechol 1,2-dioxygenase (CATA)
   Catechol + O2 -> cis,cis-muconate  (cytosol)
   Genes: catA

99. Muconate cycloisomerase (CATB)
   2,5-Dihydro-5-oxofuran-2-acetate <-> H+ + cis,cis-Hexadienedioate  (cytosol)
   Genes: catB

100. Muconolactone delta-isomerase (CATC)
   2,5-Dihydro-5-oxofuran-2-acetate <-> 5-Oxo-4,5-dihydrofuran-2-acetate  (cytosol)
   Genes: catC

101. 3-oxoadipate enol-lactonase (PCAD)
   5-Oxo-4,5-dihydrofuran-2-acetate + H2O <-> 3-Oxoadipate + H+  (cytosol)
   Genes: pcaD

102. Carbamate kinase (CBMK2)
   ATP + CO2 + Ammonium -> ADP + Carbamoyl phosphate + 2 H+  (cytosol)
   Genes: arcC

103. Oxygen Independent coproporphyrinogen-III oxidase (CPPPGOAN)
   2 S-Adenosyl-L-methionine + Coproporphyrinogen III + 2 ferrodoxin (oxidized form 4:2) + 2 NADPH -> 2 CO2 + 2 5'-Deoxyadenosine + 2 ferrodoxin (reduced form 4:2) + 2 H+ + 2 L-Methionine + 2 NADP+ + Protoporphyrinogen IX  (cytosol)
   Genes: hemN

104. glycine betaine transmethylase (GLYBTM)
   Glycine betaine + L-Homocysteine <-> N,N-Dimethylglycine + L-Methionine  (cytosol)
   Genes: gbt

105. carboxyphosphonoenolpyruvate phosphonomutase (CVXCXPPM)
   1-Carboxyvinyl carboxyphosphonate + 0.5 H2 -> 3-(Hydrohydroxyphosphoryl)pyruvate + CO2  (cytosol)
   Genes: prpB

106. cytochrome-c peroxidase (CYCPO)
   2 Ferrocytochrome c + Hydrogen peroxide + 2 H+ -> 2 Ferricytochrome c + 2 H2O  (cytosol)
   Genes: ccpR

107. dGTPase (DGTPH)
   dGTP + H2O -> Deoxyguanosine + Inorganic triphosphate  (cytosol)
   Genes: dgt or PA3043

108. dihydrofolate reductase (irreversible) (DHFRi)
   7,8-Dihydrofolate + H+ + NADPH -> NADP+ + 5,6,7,8-Tetrahydrofolate  (cytosol)
   Genes: folA

109. glycine hydroxymethyltransferase (GHMT)
   L-Serine + 5,6,7,8-Tetrahydrofolate <-> Glycine + H2O + 5,10-Methylenetetrahydrofolate  (cytosol)
   Genes: glyA1 or glyA2 or glyA3

110. 3-dehydroquinate dehydratase (DHQD1)
   3-Dehydroquinate <-> 3-Dehydroshikimate + H2O  (cytosol)
   Genes: aroQ1 or aroQ2

111. shikimate dehydrogenase (SHK3D)
   3-Dehydroshikimate + H+ + NADPH <-> NADP+ + Shikimate  (cytosol)
   Genes: aroE

112. dihydropyrimidinase (DIHYP)
   5,6-dihydrouracil + H2O <-> N-Carbamoyl-beta-alanine + H+  (cytosol)
   Genes: dht

113. 3-deoxy-manno-octulosonate cytidylyltransferase (DMOCT)
   CTP + 3-Deoxy-D-manno-2-octulosonate -> CMP-3-deoxy-D-manno-octulosonate + Diphosphate  (cytosol)
   Genes: kdsB

114. 3-deoxy-D-manno-octulosonic acid transferase (PA_MOAT)
   Pseudomonas aeruginosa Lipid A + CMP-3-deoxy-D-manno-octulosonate -> Pseudomonas aeruginosa KDO-lipidA + CMP + H+  (cytosol)
   Genes: waaA

115. 3-deoxy-D-manno-octulosonic acid transferase (PA_MOAT2)
   Pseudomonas aeruginosa KDO-lipidA + CMP-3-deoxy-D-manno-octulosonate -> Pseudomonas aeruginosa KDO2-lipidA + CMP + H+  (cytosol)
   Genes: waaA

116. heptosyltransferase I (PA_CORE1s)
   Pseudomonas aeruginosa KDO2-lipidA + ADP-L-glycero-D-manno-heptose -> Pseudomonas aeruginosa LPS core precursor 1 + KDO2-lipidA + ADP  (cytosol)
   Genes: waaC

117. heptosyltransferase II (PA_CORE2s)
   Pseudomonas aeruginosa LPS core precursor 1 + KDO2-lipidA + ADP-L-glycero-D-manno-heptose -> Pseudomonas aeruginosa LPS core precursor 2 + KDO2-lipidA + ADP  (cytosol)
   Genes: waaF

118. alpha 1,3-glucosyltransferase (PA_CORE3s)
   Pseudomonas aeruginosa LPS core precursor 2 + KDO2-lipidA + UDPgalactose -> Pseudomonas aeruginosa LPS core precursor 3 + KDO2-lipidA + UDP  (cytosol)
   Genes: waaG

119. alpha 1,3-glucosyltransferase (PA_CORE4s)
   Pseudomonas aeruginosa LPS core precursor 3 + KDO2-lipidA + 3 UDPglucose -> Pseudomonas aeruginosa LPS core precursor 4 + KDO2-lipidA + 3 UDP  (cytosol)
   Genes: waaG

120. L-rhamnotransferase (PA_CORE5s)
   Pseudomonas aeruginosa LPS core precursor 4 + KDO2-lipidA + 2 dTDP-6-deoxy-L-mannose -> Pseudomonas aeruginosa LPS core precursor 5 + KDO2-lipidA + 2 dTDP  (cytosol)

121. b-D-glucosyltransferase (PA_CORE6s)
   Pseudomonas aeruginosa LPS core precursor 5 + KDO2-lipidA + UDPglucose -> Pseudomonas aeruginosa LPS core precursor 6 + KDO2-lipidA + UDP  (cytosol)
   Genes: waaG

122. Pseudomonas aeruginosa LPS lumped 2,4,and 6 heptokinases (PA_CORE7s)
   Pseudomonas aeruginosa LPS core precursor 6 + KDO2-lipidA + 3 ATP -> Pseudomonas aeruginosa LPS core precursor 7 + KDO2-lipidA + 3 ADP + 3 H+  (cytosol)
   Genes: waaP and PA5008

123. Enoyl-CoA hydratase (ECOAHt2)
   (S)-3-Hydroxyacyl-CoA <-> H2O + trans-2-enoyl-CoA  (cytosol)
   Genes: faoA or PA1737

124. enolase-phosphatase E-1 (ENPHE1)
   2,3-diketo5-methylthio-1-phosphopentane + H2O -> 1,2-dihydroxy-3-keto-5-methylthiopentene + 2 H+ + Phosphate  (cytosol)
   Genes: masA

125. fructose-1-phosphate kinase (F1PK)
   ATP + D-Fructose 1-phosphate -> ADP + D-Fructose 1,6-bisphosphate + H+  (cytosol)
   Genes: fruK

126. fructokinase (FRUK)
   ATP + D-Fructose -> ADP + D-Fructose 6-phosphate + H+  (cytosol)
   Genes: mtlZ

127. transaldolase (TAL)
   Glyceraldehyde 3-phosphate + Sedoheptulose 7-phosphate <-> D-Erythrose 4-phosphate + D-Fructose 6-phosphate  (cytosol)
   Genes: tal

128. 3-deoxy-D-arabino-heptulosonate 7-phosphate synthetase (DAHPS)
   D-Erythrose 4-phosphate + H2O + Phosphoenolpyruvate -> 2-Dehydro-3-deoxy-D-arabino-heptonate 7-phosphate + Phosphate  (cytosol)
   Genes: PA1750 or PA2943

129. fumarylacetoacetase (FUMACA)
   4-Fumarylacetoacetate + H2O -> Acetoacetate + Fumarate + H+  (cytosol)
   Genes: fahA

130. guanosine-3',5'-bis(diphosphate) 3'-pyrophosphohydrolase (GDPDP3PH)
   Guanosine 3',5'-bis(diphosphate) + H2O -> GDP + Diphosphate  (cytosol)
   Genes: spoT

131. GDPmannose 4,6-dehydratase (GDPMD)
   GDP-D-mannose -> GDP-4-dehydro-6-deoxy-D-mannose + H2O  (cytosol)
   Genes: gmd

132. GDP-4-dehydro-6-deoxy-D-mannose reductase (GDPMR)
   GDP-D-rhamnose + NADP+ <-> GDP-4-dehydro-6-deoxy-D-mannose + 3 H+ + NADPH  (cytosol)
   Genes: rmd

133. glutaryl-CoA dehydrogenase (GLTCOAD)
   FAD + Glutaryl-CoA + H+ -> trans-But-2-enoyl-CoA + CO2 + FADH2  (cytosol)
   Genes: gcdH

134. Hydrogenobyrinate a,c diamide synthase (HGBAMS)
   2 ATP + 2 L-Glutamine + H2O + Hydrogenobyrinate -> 2 ADP + 2 L-Glutamate + H+ + Hydrogenobyrinate a,c diamide + Diphosphate  (cytosol)
   Genes: cobB

135. 3-isopropylmalate dehydrogenase 2 (IPMD__2)
   3-Carboxy-2-hydroxy-4-methylpentanoate + NAD+ -> 4-Methyl-2-oxopentanoate + CO2 + NADH  (cytosol)
   Genes: leuB

136. 3-methyl-2-oxobutanoate dehydrogenase (2-methylpropanoyl-transferring). (ODHi)
   4-Methyl-2-oxopentanoate + H+ + Lipoamide -> S-(3-Methylbutanoyl)-dihydrolipoamide + CO2  (cytosol)
   Genes: bkdA1

137. S-(3-Methylbutanoyl)-dihydrolipoamide (3MBT)
   S-(3-Methylbutanoyl)-dihydrolipoamide + CoA -> Dihydrolipoamide + Isovaleryl-CoA  (cytosol)
   Genes: sucB

138. pyruvate dehydrogenase (dihydrolipoamide dehydrogenase) (PDHe3c)
   Dihydrolipoamide + NAD+ -> H+ + Lipoamide + NADH  (cytosol)
   Genes: lpdG

139. 3-Methyl-2-oxopentanoate:lipoamide oxidoreductase(decarboxylating and acceptor-2-methylpropanoylating) (ODH2i)
   (S)-3-Methyl-2-oxopentanoate + H+ + Lipoamide -> S-(2-Methylbutanoyl)-dihydrolipoamide + CO2  (cytosol)
   Genes: bkdA1

140. ketol-acid reductoisomerase (2-Aceto-2-hydroxybutanoate) (KARA2i)
   (S)-2-Aceto-2-hydroxybutanoate + H+ + NADPH -> (R)-2,3-Dihydroxy-3-methylpentanoate + NADP+  (cytosol)
   Genes: ilvC

141. kynureninase (KYNASE2)
   H2O + L-Kynurenine -> L-Alanine + Anthranilate  (cytosol)
   Genes: kynU

142. lactaldehyde dehydrogenase (LCAD)
   H2O + L-Lactaldehyde + NAD+ <-> 2 H+ + L-Lactate + NADH  (cytosol)
   Genes: adhC or PA5312 or PA0219

143. L-Lactate dehydrogenase (ubiquinone) (L__LACD2)
   L-Lactate + Ubiquinone-8 -> Pyruvate + Ubiquinol-8  (cytosol)
   Genes: lldD or lldA

144. malonate decarboxylase (MALNDC)
   H+ + Malonate -> Acetate + CO2  (cytosol)
   Genes: mdcA and mdcC and mdcD and mdcE

145. Methylcrotonoyl-CoA carboxylase (MCCc)
   3-Methylbut-2-enoyl-CoA + ATP + Bicarbonate -> 3-Methylglutaconyl-CoA + ADP + H+ + Phosphate  (cytosol)
   Genes: liuB and liuD

146. Hexadecanoyl-[acyl-carrier-protein]:malonyl-[acyl-carrier-protein]  C-acyltransferase (MCMAT8)
   H+ + Malonyl-[acyl-carrier protein] + Palmitoyl-ACP (n-C16:0ACP) -> 3-Oxooctadecanoyl-[acp] + acyl carrier protein + CO2  (cytosol)
   Genes: fabB

147. (3R)-3-Hydroxyoctadecanoyl-[acyl-carrier-protein]:NADP+ oxidoreductase (HODR8)
   3-Oxooctadecanoyl-[acp] + H+ + NADPH -> (3R)-3-Hydroxyoctadecanoyl-[acyl-carrier protein] + NADP+  (cytosol)
   Genes: fabG

148. (3R)-3-Hydroxyoctadecanoyl-[acyl-carrier-protein] hydro-lyase (HODHL8)
   (3R)-3-Hydroxyoctadecanoyl-[acyl-carrier protein] -> trans-Octadec-2-enoyl-[acyl-carrier-protein] + H2O  (cytosol)
   Genes: fabA or fabZ

149. Octadecanoyl-[acyl-carrier protein]:malonyl-CoA  C-acyltransferase (OCDMAT8)
   trans-Octadec-2-enoyl-[acyl-carrier-protein] + H+ + NADH -> NAD+ + Octadecanoyl-ACP (n-C18:0ACP)  (cytosol)
   Genes: fabI

150. malic enzyme (NAD) (ME1x)
   L-Malate + NAD+ -> CO2 + NADH + Pyruvate  (cytosol)
   Genes: PA5046 or PA3471

151. D-malate dehydrogenase (NAD) (ME1x_D)
   D-Malate + NAD+ -> CO2 + NADH + Pyruvate  (cytosol)
   Genes: leuB

152. L-methionine-S-oxide reductase (trdrd) (METSR__S1)
   L-Methionine S-oxide + Reduced thioredoxin -> H2O + L-Methionine + Oxidized thioredoxin  (cytosol)
   Genes: msrA

153. nicotinate-nucleotide adenylyltransferase (NNAT)
   ATP + H+ + Nicotinate D-ribonucleotide -> Deamino-NAD+ + Diphosphate  (cytosol)
   Genes: nadD

154. NAD synthase (NADS2i)
   ATP + Deamino-NAD+ + L-Glutamine + H2O -> AMP + L-Glutamate + H+ + NAD+ + Diphosphate  (cytosol)
   Genes: nadE

155. nitric-oxide reductase (NOR)
   2 Nitric oxide + Ubiquinol-8 -> H2O + Nitrous oxide + Ubiquinone-8  (cytosol)
   Genes: norB and norC

156. Pseudomonas aeruginosa LPS B band synthesis (PA_LPS_Bs)
   Pseudomonas aeruginosa LPS core + KDO2-lipidA + Man(2NAc3N)(3,-CH3C=NH)A-(beta1,4)-Man(2NAc3NAc)A-(beta1,3)-Fuc2NAc-PP-Undecaprenyl -> Pseudomonas aeruginosa B-band lipopolysaccharide + Undecaprenyl diphosphate  (cytosol)
   Genes: wzx and wzy and wzz

157. phosphogluconate dehydratase (PGDHY)
   6-Phospho-D-gluconate -> 2-Dehydro-3-deoxy-D-gluconate 6-phosphate + H2O  (cytosol)
   Genes: edd

158. phenylalanine 4-monooxygenase (PHE4MOi3)
   O2 + L-Phenylalanine + Tetrahydrobiopterin -> 4a-hydroxytetrahydrobiopterin + L-Tyrosine  (cytosol)
   Genes: phhA

159. 4a-hydroxytetrahydrobiopterin dehydratase; (4AHD2)
   4a-hydroxytetrahydrobiopterin <-> 6,7-Dihydrobiopterin + H2O  (cytosol)
   Genes: phhB

160. purine nucleosidase (adenosine) (PNS1)
   Adenosine + H2O -> Adenine + D-Ribose  (cytosol)
   Genes: nuh

161. purine nucleosidase (inosine) (PNS3)
   H2O + Inosine -> Hypoxanthine + D-Ribose  (cytosol)
   Genes: nuh

162. 4-hydroxybenzoate 3-monooxygenase (POBA)
   4-Hydroxybenzoate + H+ + NADPH + O2 -> 3,4-Dihydroxybenzoate + H2O + NADP+  (cytosol)
   Genes: pobA

163. Protocatechuate 3,4-dioxygenase (PCAHG)
   3,4-Dihydroxybenzoate + O2 -> 3-Carboxy-cis,cis-muconate + 2 H+  (cytosol)
   Genes: pcaG and pcaH

164. 1-(5-phosphoribosyl)-5-[(5-phosphoribosylamino)methylideneamino)imidazole-4-carboxamide isomerase (irreversible) (PRMICIi)
   1-(5-Phosphoribosyl)-5-[(5-phosphoribosylamino)methylideneamino]imidazole-4-carboxamide -> 5-[(5-phospho-1-deoxyribulos-1-ylamino)methylideneamino]-1-(5-phosphoribosyl)imidazole-4-carboxamide  (cytosol)
   Genes: hisA

165. Proline dehydrogenase (PUTA)
   FAD + H2O + L-Proline -> FADH2 + L-Glutamate 5-semialdehyde  (cytosol)
   Genes: putA

166. L-glutamate 5-semialdehyde dehydrogenase (GSADH)
   L-Glutamate 5-semialdehyde + H2O + NAD+ -> L-Glutamate + 2 H+ + NADH  (cytosol)
   Genes: putA

167. quinoprotein glucose dehydrogenase (QGDH)
   D-Glucose + Ubiquinone-8 -> D-Glucono-1,5-lactone + Ubiquinol-8  (cytosol)
   Genes: gcd

168. rhamnosyltransferase chain B (RHLB)
   3-hydroxydecanoyl-3-hydroxydecanoate + dTDP-4-dehydro-6-deoxy-L-mannose + H+ -> dTDP + L-rhamnosyl-3-hydroxydecanoyl-3-hydroxydecanoate  (cytosol)
   Genes: rhlB

169. rhamnosyltransferase 2 (RHLC)
   dTDP-4-dehydro-6-deoxy-L-mannose + H+ + L-rhamnosyl-3-hydroxydecanoyl-3-hydroxydecanoate -> dTDP + L-rhamnosyl-Lrhamnosyl-3-hydroxydecanoyl-3-hydroxydecanoate  (cytosol)
   Genes: rhlC

170. 3,4 Dihydroxy-2-butanone-4-phosphate synthase (RIBB)
   alpha-D-Ribose 5-phosphate -> 3,4-dihydroxy-2-butanone 4-phosphate + Formate + H+  (cytosol)
   Genes: ribB

171. sarcosine oxidase (SARCO)
   H2O + O2 + Sarcosine -> Formaldehyde + Glycine + Hydrogen peroxide  (cytosol)
   Genes: soxA and soxB and soxD and soxG

172. aldehyde dehydrogenase (formaldehyde, NAD) (ALDD1x)
   Formaldehyde + H2O + NAD+ -> Formate + 2 H+ + NADH  (cytosol)
   Genes: fdhA

173. Selenophosphate synthase (SELNPSr)
   ATP + H2O + Selenide <-> AMP + Phosphate + Selenophosphate  (cytosol)
   Genes: selD

174. superoxide dismutase (SOD)
   2 H+ + 2 Superoxide -> Hydrogen peroxide + O2  (cytosol)
   Genes: sodB or sodM

175. Spermidine dehydrogenase (SPMDDH)
   FAD + H2O + Spermidine -> 1,3-Diaminopropane + 4-Aminobutanal + FADH2  (cytosol)
   Genes: spdH

176. NAD transhydrogenase (THD5)
   NAD+ + NADPH -> NADH + NADP+  (cytosol)
   Genes: pntAA and pntB

177. NAD-dependent threonine 4-phosphate dehydrogenase (THPDH)
   NAD+ + O-Phospho-4-hydroxy-L-threonine -> 2-Amino-3-oxo-4-phosphonooxybutyrate + H+ + NADH  (cytosol)
   Genes: pdxA

178. thymidine-triphosphatase irreversible (THTRIi)
   dTTP + H2O -> dTDP + H+ + Phosphate  (cytosol)
   Genes: hisE

179. thiamine-phosphate kinase (TMPKr)
   ATP + Thiamin monophosphate <-> ADP + Thiamine diphosphate  (cytosol)
   Genes: thiL

180. UDP-N-acetyl-mannosamine (2NAc3N) acid (CH3C=NH) addase (UACMAN_ASTER_s)
   UDP-N-acetyl-D-mannosamine (2NAc3N) acid -> UDP-N-acetyl-D-mannosamine (2NAc(CH3C=NH)) acid  (cytosol)

181. undecaprenol kinase (UDCPK)
   ATP + Undecaprenol -> ADP + H+ + Undecaprenyl phosphate  (cytosol)
   Genes: bacA

182. Fuc2NAc-PP-undecap synthesis (FUCNAcPPUNDs)
   UDP-N-acetyl fucosamine + Undecaprenyl phosphate -> Fuc2NAc-PP-Undecaprenyl + UMP  (cytosol)
   Genes: wbpL

183. GlcNac-pyrophosphorylundecaprenol synthesis (GLCNACPPUNDs)
   UDP-N-acetyl-D-glucosamine + Undecaprenyl phosphate -> N-acetylglucosamine pyrophosphorylundecaprenol + UMP  (cytosol)
   Genes: wbpL

184. Rha-(a1,3)-GlcNac-pyrophosphorylundecaprenol synthesis (RHA1GLCNACPPUNDs)
   GDP-D-rhamnose + N-acetylglucosamine pyrophosphorylundecaprenol -> Rha-(alpha1,3)-N-acetylglucosamine pyrophosphorylundecaprenol + UMP  (cytosol)
   Genes: wbpZ

185. Rha-(a1,3)-Rha-(a1,3)-Rha-(a1,3)-GlcNac-pyrophosphorylundecaprenol synthesis (RHA3GLCNACPPUNDs)
   2 GDP-D-rhamnose + Rha-(alpha1,3)-N-acetylglucosamine pyrophosphorylundecaprenol -> 2 GMP + Rha-(a1,3)-Rha-(a1,3)-Rha-(a1,3)-N-acetylglucosamine pyrophosphorylundecaprenol  (cytosol)
   Genes: wbpY

186. A-band O-antigen synthesis (RHA4GLCNACPPUNDs)
   GDP-D-rhamnose + Rha-(a1,3)-Rha-(a1,3)-Rha-(a1,3)-N-acetylglucosamine pyrophosphorylundecaprenol -> GMP + Rha-(a1,2)-Rha-(a1,3)-Rha-(a1,3)-Rha-(a1,3)-N-acetylglucosamine pyrophosphorylundecaprenol  (cytosol)
   Genes: wbpX

187. demand_Rha-(a1,2)-Rha-(a1,3)-Rha-(a1,3)-Rha-(a1,3)-N-acetylglucosamine pyrophosphorylundecaprenol (DM_rha4glcnacppund_c)
   Rha-(a1,2)-Rha-(a1,3)-Rha-(a1,3)-Rha-(a1,3)-N-acetylglucosamine pyrophosphorylundecaprenol -> Undecaprenyl diphosphate  (cytosol) Closed in the default model.

188. demand_Man(2NAc3N)(3,-CH3C=NH)A-(beta1,4)-Man(2NAc3NAc)A-(beta1,3)-Fuc2NAc-PP-Undecaprenyl (DM_udcppfmm_c)
   Man(2NAc3N)(3,-CH3C=NH)A-(beta1,4)-Man(2NAc3NAc)A-(beta1,3)-Fuc2NAc-PP-Undecaprenyl -> Undecaprenyl diphosphate  (cytosol) Closed in the default model.